2011007.0 (lanl/friendlyNets): Starch and sucrose metabolism
Organism: Bacillus sp. FJAT-45037
4 reactions and 5 genes.
The model file names no subsystems; reactions are grouped by the subsystem or pathway that their identifiers have in BiGG, VMH, KEGG or MetaCyc, so a group may be only a fragment of its pathway.

1. maltose glucohydrolase (rxn00022_c0), EC 3.2.1.20
   H2O + Maltose → 2 D-Glucose  (cytosol)
   Genes: WP_100374269.1

2. Maltose:phosphate 1-beta-D-glucosyltransferase (rxn01132_c0), EC 2.4.1.8
   Phosphate + Maltose ⇌ beta-D-Glucose 1-phosphate + D-Glucose  (cytosol)
   Genes: WP_100371869.1

3. alpha,alpha-Trehalose-6-phosphate phosphoglucohydrolase (rxn00606_c0), EC 3.2.1.122, 3.2.1.93
   Trehalose 6-phosphate + H2O ⇌ D-glucose-6-phosphate + D-Glucose  (cytosol)
   Genes: WP_100371731.1

4. ATP:alpha-D-glucose-1-phosphate adenylyltransferase (rxn00695_c0), EC 2.7.7.27
   ATP + Glucose-1-phosphate → ADPglucose + PPi  (cytosol)
   Genes: WP_100374560.1 and WP_100371871.1